One subsystem of Negativibacillus_faecipullorum_corn_gapFilled_adapted (ParkinsonLab/Chicken_microbiome), a genome-scale metabolic model of an organism or community that the file does not name: 3 reactions and 1 gene.

1. 2-dehydro-D-gluconate:NADP+ 2-oxidoreductase, EC 1.1.1.274
   NADP + 2-Dehydro-D-gluconate <=> H+ + NADPH + 2,5-diketo-D-gluconate  (cytosol)
   Genes: k141_801_1166_1948

2. 2-dehydro-L-idonate:NADP+ 5-oxidoreductase, EC 1.1.1.274
   H+ + NADPH + 2,5-diketo-D-gluconate <=> NADP + 2-Dehydro-L-gulonate  (cytosol)
   Genes: k141_801_1166_1948

3. 2-dehydro-L-idonate:NADP+ 5-oxidoreductase, EC 1.1.1.274
   NADP + 2-Dehydro-D-galactonate <=> H+ + NADPH + 2,5-diketo-D-gluconate  (cytosol)
   Genes: k141_801_1166_1948

Subsystem: L-ascorbate biosynthesis VI (engineered pathway)